One subsystem of 1689.18 (emmamglass/Bacterial_Pathogens_GENRE_Database), a genome-scale metabolic model of Bifidobacterium dentium: 4 reactions and 2 genes.
The model file names no subsystems; reactions are grouped by the subsystem or pathway that their identifiers have in BiGG, VMH, KEGG or MetaCyc, so a group may be only a fragment of its pathway.
The model names genes by KEGG entries, such as lmoi:VV02_08280. These are probably homologs, not this organism's own genes.

1. 4-isopropenyl-7-methyloxepan-2-one lactonohydrolase, EC 3.1.1.83
   (4S,7R)-4-Isopropenyl-7-methyl-2-oxo-oxepanone + H2O -> (3S)-6-Hydroxy-3-isopropenyl-heptanoate + H+  (cytosol)
   Genes: lmoi:VV02_08280 or lmoi:VV02_16325

2. Monoterpene Epsilon-Lactone Hydrolase, EC 3.1.1.83
   (3S,6S)-6-Isopropenyl-3-methyl-2-oxo-oxepanone -> (5S)-6-Hydroxy-5-isopropenyl-2-methylhexanoate  (cytosol)
   Genes: lmoi:VV02_08280 or lmoi:VV02_16325

3. Monoterpene Epsilon-Lactone Hydrolase, EC 3.1.1.83
   (4R,7R)-4-Isopropenyl-7-methyl-2-oxo-oxepanone -> (3R)-6-Hydroxy-3-isopropenyl-heptanoate  (cytosol)
   Genes: lmoi:VV02_08280 or lmoi:VV02_16325

4. Isopropenylmethyloxepan-2-One Lactonohydrolase, EC 3.1.1.83
   (3S,6R)-6-Isopropenyl-3-methyl-2-oxo-oxepanone -> (5R)-6-Hydroxy-5-isopropenyl-2-methylhexanoate  (cytosol)
   Genes: lmoi:VV02_08280 or lmoi:VV02_16325

Genes: lmoi:VV02_08280, lmoi:VV02_16325

Subsystem: Limonene and pinene degradation